Cardiolipin Biosynthesis CL(i-12:0/17:0/20:0/i-22:0) (SMP0224697)

Organism: Homo sapiens
Category: Metabolite Pathway / Metabolic

Summary:
Cardiolipin (CL) is an important component of the inner mitochondrial membrane where it constitutes about 20% of the total lipid composition. It is essential for the optimal function of numerous enzymes that are involved in mitochondrial energy metabolism (Wikipedia). Cardiolipin biosynthesis occurs mainly in the mitochondria, but there also exists an alternative synthesis route for CDP-diacylglycerol that takes place in the endoplasmic reticulum. This second route may supplement this pathway. All membrane-localized enzymes are coloured dark green in the image. First, dihydroxyacetone phosphate (or glycerone phosphate) from glycolysis is used by the cytosolic enzyme glycerol-3-phosphate dehydrogenase [NAD(+)] to synthesize sn-glycerol 3-phosphate. Second, the mitochondrial outer membrane enzyme glycerol-3-phosphate acyltransferase esterifies an acyl-group to the sn-1 position of sn-glycerol 3-phosphate to form 1-acyl-sn-glycerol 3-phosphate (lysophosphatidic acid or LPA). Third, the enzyme 1-acyl-sn-glycerol-3-phosphate acyltransferase converts LPA into phosphatidic acid (PA or 1,2-diacyl-sn-glycerol 3-phosphate) by esterifying an acyl-group to the sn-2 position of the glycerol backbone. PA is then transferred to the inner mitochondrial membrane to continue cardiolipin synthesis. Fourth, magnesium-dependent phosphatidate cytidylyltransferase catalyzes the conversion of PA into CDP-diacylglycerol. Fifth, CDP-diacylglycerol--glycerol-3-phosphate 3-phosphatidyltransferase synthesizes phosphatidylglycerophosphate (PGP). Sixth, phosphatidylglycerophosphatase and protein-tyrosine phosphatase dephosphorylates PGP to form phosphatidylglycerol (PG). Last, cardiolipin synthase catalyzes the synthesis of cardiolipin by transferring a phosphatidyl group from a second CDP-diacylglycerol to PG. It requires a divalent metal cation cofactor.

References:
PMID 16678169, PMID 21173190, PMID 22409430, PMID 18238778, PMID 16460752, PMID 24549054, PMID 7772607, PMID 14702039, PMID 17974005